Limosilactobacillus_ingluviei_MAG_02_testmultiplegenomes (TheMEMOLab/SalmonMicrobialGenomeAtlas_SMGA): Lipopolysaccharide biosynthesis
Organism: Limosilactobacillus ingluviei
30 reactions and 1 gene.

1. Glucosyltransferase IV, reversible (GLCTR4r)
   phosphate + Sucrose <-> D-Fructose + D-Glucose 1-phosphate  (cytosol)
   Genes: Limosilactobacillus_ingluviei_MAG_02__testmultiplegenomes.RAST.CDS.742

2. 3-Deoxy-D-manno-octulosonate synthase (KDOS)
   D-Arabinose + Pyruvate -> 3-Deoxy-D-manno-2-octulosonate  (cytosol)

3. 3-deoxy-manno-octulosonate cytidylyltransferase (KDOCT2), EC 2.7.7.38
   CTP + 3-Deoxy-D-manno-2-octulosonate -> CMP-3-deoxy-D-manno-octulosonate + Diphosphate  (cytosol)

4. 3-deoxy-D-manno-octulosonic acid transferase (CDOSKT)
   CMP-3-deoxy-D-manno-octulosonate + KDO-lipid IV(A) <-> CMP + H+ + KDO(2)-lipid IV(A)  (cytosol)

5. Endotoxin Synthesis (lauroyl transferase) (EDTXS1), EC 2.3.1.241
   Dodecanoyl-ACP (n-C12:0ACP) + KDO(2)-lipid IV(A) -> acyl carrier protein + KDO(2)-lipid IV(A) with laurate  (cytosol)

6. Endotoxin Synthesis (myristoyl transferase) (EDTXS2), EC 2.3.1.243
   KDO(2)-lipid IV(A) with laurate + Myristoyl-ACP (n-C14:0ACP) -> acyl carrier protein + KDO(2)-lipid (A)  (cytosol)

7. heptosyltransferase I (LPS core synthesis) (HEPT1), EC 2.4
   ADP-L-glycero-D-manno-heptose + KDO(2)-lipid (A) -> ADP + H+ + heptosyl-kdo2-lipidA  (cytosol)

8. heptosyltransferase II (LPS core synthesis) (HEPT2), EC 2
   ADP-L-glycero-D-manno-heptose + heptosyl-kdo2-lipidA -> ADP + H+ + heptosyl-heptosyl-kdo2-lipidA  (cytosol)

9. LPS heptose kinase I (LPS core synthesis) (HEPK1)
   ATP + heptosyl-heptosyl-kdo2-lipidA -> ADP + H+ + phospho-heptosyl-heptosyl-kdo2-lipidA  (cytosol)

10. heptosyltransferase III (LPS core synthesis) (HEPT3)
   ADP-L-glycero-D-manno-heptose + phospho-heptosyl-heptosyl-kdo2-lipidA -> ADP + H+ + heptosyl-phospho-heptosyl-heptosyl-kdo2-lipidA  (cytosol)

11. LPS heptose kinase II (LPS core synthesis) (HEPK2)
   ATP + heptosyl-phospho-heptosyl-heptosyl-kdo2-lipidA -> ADP + H+ + phospho-heptosyl-phospho-heptosyl-heptosyl-kdo2-lipidA  (cytosol)

12. 3-deoxy-D-manno-octulosonic acid transferase III (LPS core biosynthesis) (MOAT3C)
   CMP-3-deoxy-D-manno-octulosonate + phospho-heptosyl-phospho-heptosyl-heptosyl-kdo2-lipidA -> CMP + H+ + kdo-phospho-heptosyl-phospho-heptosyl-heptosyl-kdo2-lipidA  (cytosol)

13. rhamnosyltransferase I (LPS core biosynthesis) (RHAT1)
   dTDP-L-rhamnose + kdo-phospho-heptosyl-phospho-heptosyl-heptosyl-kdo2-lipidA -> dTDP + H+ + inner core oligosaccharide lipid A (E coli)  (cytosol)

14. glucosyltransferase I (LPS core synthesis) (GLCTR1)
   inner core oligosaccharide lipid A (E coli) + UDPglucose -> glucosyl-inner core oligosaccharide lipid A + H+ + UDP  (cytosol)

15. galactosyltransferase I (LPS core synthesis) (GALT1)
   glucosyl-inner core oligosaccharide lipid A + UDPglucose -> galactosyl-glucosyl-inner core oligosaccharide lipid A + H+ + UDP  (cytosol)

16. glucosyltransferase II (LPS core synthesis) (GLCTR2)
   galactosyl-glucosyl-inner core oligosaccharide lipid A + UDPglucose -> glucosyl-galactosyl-glucosyl-inner core oligosaccharide lipid A + H+ + UDP  (cytosol)

17. glucosyltransferase III (LPS core synthesis) (GLCTR3)
   glucosyl-galactosyl-glucosyl-inner core oligosaccharide lipid A + UDPglucose -> glucosyl-glucosyl-galactosyl-glucosyl-inner core oligosaccharide lipid A + H+ + UDP  (cytosol)

18. heptosyltransferase IV (LPS core synthesis) (HEPT4), EC 2.4.1.56
   ADP-L-glycero-D-manno-heptose + glucosyl-glucosyl-galactosyl-glucosyl-inner core oligosaccharide lipid A -> ADP + core oligosaccharide lipid A + H+  (cytosol)

19. 3-deoxy-D-manno-octulosonic acid transferase (MOAT), EC 2.4.99.12
   CMP-3-deoxy-D-manno-octulosonate + 2,3,23-Tetrakis(beta-hydroxymyristoyl)-D-glucosaminyl-1,6-beta-D-glucosamine 1,4-bisphosphate -> CMP + H+ + KDO-lipid IV(A)  (cytosol)

20. sedoheptulose 7-phosphate isomerase (reversible) (S7PIr)
   Sedoheptulose 7-phosphate <-> D-Glycero-D-manno-heptose 7-phosphate  (cytosol)

21. D-glycero-D-manno-heptose 7-phosphate kinase (GMHEPK)
   ATP + D-Glycero-D-manno-heptose 7-phosphate -> ADP + D-Glycero-D-manno-heptose 1,7-bisphosphate + H+  (cytosol)

22. D-glycero-D-manno-heptose 1,7-bisphosphate phosphatase (GMHEPPA)
   D-Glycero-D-manno-heptose 1,7-bisphosphate + H2O -> D-Glycero-D-manno-heptose 1-phosphate + phosphate  (cytosol)

23. D-glycero-D-manno-hepose 1-phosphate adenyltransferase (GMHEPAT), EC 2.7.7.70
   ATP + D-Glycero-D-manno-heptose 1-phosphate + H+ -> ADP-D-glycero-D-manno-heptose + Diphosphate  (cytosol)

24. ADP-D-glycero-D-manno-heptose epimerase (AGMHE), EC 5.1.3.20
   ADP-D-glycero-D-manno-heptose -> ADP-L-glycero-D-manno-heptose  (cytosol)

25. dTDP-4-dehydrorhamnose reductase, reversible (TDPDRRr)
   dTDP-4-dehydro-6-deoxy-L-mannose(2-) + H+ + NADPH <-> dTDP-L-rhamnose + NADP+  (cytosol)

26. UDP-3-O-acetylglucosamine deacetylase (UHGADA), EC 3.5.1.108
   H2O + UDP-3-O-(3-hydroxytetradecanoyl)-N-acetylglucosamine -> Acetate + UDP-3-O-(3-hydroxytetradecanoyl)-D-glucosamine  (cytosol)

27. UDP-3-O-(3-hydroxymyristoyl)glucosamine acyltransferase (U23GAAT), EC 2.3.1.191
   (R)-3-Hydroxytetradecanoyl-[acyl-carrier protein] + UDP-3-O-(3-hydroxytetradecanoyl)-D-glucosamine -> acyl carrier protein + H+ + UDP-2,3-bis(3-hydroxytetradecanoyl)glucosamine  (cytosol)

28. Lipid A disaccaride synthase (LPADSS), EC 2.4.1.182
   2,3-Bis(3-hydroxytetradecanoyl)-beta-D-glucosaminyl 1-phosphate + UDP-2,3-bis(3-hydroxytetradecanoyl)glucosamine -> H+ + Lipid A Disaccharide + UDP  (cytosol)

29. Tetraacyldisaccharide 4kinase (TDSK), EC 2.7.1.130
   ATP + Lipid A Disaccharide -> ADP + H+ + 2,3,23-Tetrakis(beta-hydroxymyristoyl)-D-glucosaminyl-1,6-beta-D-glucosamine 1,4-bisphosphate  (cytosol)

30. UDP-sugar hydrolase (USHD), EC 3.6.1.54
   H2O + UDP-2,3-bis(3-hydroxytetradecanoyl)glucosamine -> 2 H+ + 2,3-Bis(3-hydroxytetradecanoyl)-beta-D-glucosaminyl 1-phosphate + UMP  (cytosol)